Nitrogen cycle - Methylocella tundrae
KEGG pathway mtun01310
Organism: Methylocella tundrae (Prokaryotes > Bacteria > Alphaproteobacteria > Methylocella)
Projected from a reference pathway through KEGG orthologs, so not all of it need apply to this organism.
Class: Pathway map

This map is essentially the same as map00910 Nitrogen metabolism, but an emphasis here is how chemical compounds are transformed as a biogeochemical cycle and how different microorganisms are involved in specific transformation processes represented by KEGG module M numbers. They include: nitrogen fixation of converting atmospheric nitrogen to ammonia by diazotrophs, such as Rhizobium and Klebsiella, nitrification or oxidation of ammonia to nitrite and nitrate by denitrifying bacteria, such as Nitrosospira, denitrification or reduction of nitrate ultimately to molecular nitrogen by denitrifying bacteria, such as Pseudomonas, dissimilatory nitrate reduction from nitrate to ammonia by many bacteria including Enterobacteria, and annamox or anaerobic ammonium oxidation for conversion of nitrite and ammonium ion directly to molecular nitrogen by certain Planctomycetota. In the nitrogen cycle, eukaryotes are involved only in the energy-consuming assimilatory nitrate reduction. More details of organism groups responsible for each transformation step can be viewed from Taxonomy mapping.

Denitrification, nitrate => nitrogen (module M00529, partly present)
Step 1: Nitrate => Nitrite. Nitrite + Acceptor + H2O <=> Nitrate + Reduced acceptor (R00798, EC 1.7.99.-). Catalysed by nitrate reductase / nitrite oxidoreductase, alpha subunit: narG (MTUNDRAET4_2922); nitrate reductase / nitrite oxidoreductase, beta subunit: narY (MTUNDRAET4_2921); assimilatory nitrate reductase catalytic subunit: nasA (MTUNDRAET4_0338.1); nitrate reductase gamma subunit: narV (MTUNDRAET4_2919).
Step 2: Nitrite => Nitric oxide. Reaction R00783 or R00785. No gene is listed for this step.
Step 3: Nitric oxide => Nitrous oxide. 2 Nitric oxide + 2 Ferrocytochrome c + 2 H+ <=> Nitrous oxide + 2 Ferricytochrome c + H2O (R00294, EC 1.7.2.5). Catalysed by nitric oxide reductase subunit B: norB (MTUNDRAET4_0287.1).
Step 4: Nitrous oxide => Nitrogen. Nitrogen + 2 Ferricytochrome c + H2O <=> Nitrous oxide + 2 Ferrocytochrome c + 2 H+ (R02804, EC 1.7.2.4). Catalysed by nitrous-oxide reductase: nosZ (MTUNDRAET4_4075).

Dissimilatory nitrate reduction, nitrate => ammonia (module M00530, partly present)
Step 1: Nitrate => Nitrite. Reaction R00798 (narG, narY, nasA, narV), as in step 1 of module M00529. Alternatively: Nitrate + Hydroquinone <=> Nitrite + Quinone + H2O (R09497, EC 1.7.5.1). Catalysed by nitrate reductase / nitrite oxidoreductase, alpha subunit: narG; nitrate reductase / nitrite oxidoreductase, beta subunit: narY; nitrate reductase gamma subunit: narV.
Step 2: Nitrite => Ammonia. Ammonia + 3 NAD+ + 2 H2O <=> Nitrite + 3 NADH + 3 H+ (R00787, EC 1.7.1.4). Catalysed by nitrite reductase [NAD(P)H] small subunit: nirD (MTUNDRAET4_0337.1).

Further reactions
- Nitrogen => Ammonia. 16 ATP + Nitrogen + 8 Reduced ferredoxin + 8 H+ + 16 H2O <=> 16 Orthophosphate + 16 ADP + 8 Oxidized ferredoxin + 2 Ammonia + Hydrogen (R05185, EC 1.18.6.1). Catalysed by nitrogenase molybdenum-iron protein alpha chain: nifD (MTUNDRAET4_2324); nitrogenase iron protein NifH: nifH (MTUNDRAET4_2323); nitrogenase molybdenum-iron protein beta chain: nifK (MTUNDRAET4_2325).

Modules complete in this genome
- Nitrogen fixation, nitrogen => ammonia (M00175)
